Aminobenzoate degradation in Fusobacterium nucleatum subsp. nucleatum ATCC 23726
Subsystem of 525283.9 (emmamglass/PATHGENN), a genome-scale metabolic model of Fusobacterium nucleatum subsp. nucleatum ATCC 23726. It holds 5 reactions and 10 genes.
The model file names no subsystems; reactions are grouped by the subsystem or pathway that their identifiers have in BiGG, VMH, KEGG or MetaCyc, so a group may be only a fragment of its pathway.
Identifiers like fnu:FN1856 are KEGG genes, often of other species, which seem to stand in for this genome's matching genes.

reaction | equation | compartment | EC | gene rule | PMID
3-hydroxy-5-oxohexanoyl-CoA:acetate CoA-transferase | 3-Hydroxy-5-oxohexanoate + Acetyl-CoA <-> 3-Hydroxy-5-oxohexanoyl-CoA + Acetate | cytosol | 2.8.3.-, 2.8.3.8 | fnu:FN1856 or fmo:C4N19_04930 or arf:AR1Y2_0564 or fnu:FN1857 | -
4-Nitrophenylphosphatase | 4-Nitrophenyl phosphate + H2O <-> PNP + Phosphate | cytosol | 3.1.3.1, 3.1.3.2, 3.1.3.41 | fhw:RN87_09595 or fnu:FN0048 | -
Acylamide aminohydrolase | Benzamide + H2O -> Benzoate + NH3 | cytosol | 3.5.1.4 | vei:Veis_0353 or lagg:B0E33_10030 | -
(S)-2-Hydroxy-2-Phenylacetate:Acceptor 2-Oxidoreductase | (S)-Mandelate + FMN <-> Benzoylformate + FMNH2 | cytosol | 1.1.99.31 | bhm:D558_0941 | -
vanillin:NAD oxidoreductase | Vanillin + H2O + NAD <-> Vanillate + NADH + 2 H+ | cytosol | 1.2.1.67 | phr:C6569_00880 | -

Genes: fnu:FN1856, fmo:C4N19_04930, arf:AR1Y2_0564, fnu:FN1857, fhw:RN87_09595, fnu:FN0048, vei:Veis_0353, lagg:B0E33_10030, bhm:D558_0941, phr:C6569_00880